EMBL GEMs Trueperella pyogenes TP6375: Transport, Inner Membrane
Organism: Trueperella pyogenes TP6375
105 reactions and 49 genes.
The model file names no subsystems; reactions are grouped by the subsystem or pathway that their identifiers have in BiGG, VMH, KEGG or MetaCyc, so a group may be only a fragment of its pathway.

- 1,2-Diacyl-sn-glycerol (dihexadecanoyl, n-C16:0) [periplasm] -> 1,2-Diacyl-sn-glycerol (dihexadecanoyl, n-C16:0) [cytosol]. 1,2 diacylglycerol transport via flipping (periplasm to cytoplasm, n-C16:0), no gene assigned.
- 2-Acyl-sn-glycero-3-phosphoethanolamine (n-C12:0) [periplasm] -> 2-Acyl-sn-glycero-3-phosphoethanolamine (n-C12:0) [cytosol]. 2-Acyl-sn-glycero-3-phosphoethanolamine (n-C12:0) transporter via facilitated diffusion (periplasm), no gene assigned.
- 2-Acyl-sn-glycero-3-phosphoethanolamine (n-C14:0) [periplasm] -> 2-Acyl-sn-glycero-3-phosphoethanolamine (n-C14:0) [cytosol]. 2-Acyl-sn-glycero-3-phosphoethanolamine (n-C14:0) transporter via facilitated diffusion (periplasm), no gene assigned.
- 2-Acyl-sn-glycero-3-phosphoethanolamine (n-C14:1) [periplasm] -> 2-Acyl-sn-glycero-3-phosphoethanolamine (n-C14:1) [cytosol]. 2-Acyl-sn-glycero-3-phosphoethanolamine (n-C14:1) transporter via facilitated diffusion (periplasm), no gene assigned.
- 2-Acyl-sn-glycero-3-phosphoethanolamine (n-C16:0) [periplasm] -> 2-Acyl-sn-glycero-3-phosphoethanolamine (n-C16:0) [cytosol]. 2-Acyl-sn-glycero-3-phosphoethanolamine (n-C16:0) transporter via facilitated diffusion (periplasm), no gene assigned.
- 2-Acyl-sn-glycero-3-phosphoethanolamine (n-C16:1) [periplasm] -> 2-Acyl-sn-glycero-3-phosphoethanolamine (n-C16:1) [cytosol]. 2-Acyl-sn-glycero-3-phosphoethanolamine (n-C16:1) transporter via facilitated diffusion (periplasm), no gene assigned.
- 2-Acyl-sn-glycero-3-phosphoethanolamine (n-C18:0) [periplasm] -> 2-Acyl-sn-glycero-3-phosphoethanolamine (n-C18:0) [cytosol]. 2-Acyl-sn-glycero-3-phosphoethanolamine (n-C18:0) transporter via facilitated diffusion (periplasm), no gene assigned.
- 2-Acyl-sn-glycero-3-phosphoethanolamine (n-C18:1) [periplasm] -> 2-Acyl-sn-glycero-3-phosphoethanolamine (n-C18:1) [cytosol]. 2-Acyl-sn-glycero-3-phosphoethanolamine (n-C18:1) transporter via facilitated diffusion (periplasm), no gene assigned.
- 2-Acyl-sn-glycero-3-phosphoglycerol (n-C12:0) [periplasm] -> 2-Acyl-sn-glycero-3-phosphoglycerol (n-C12:0) [cytosol]. 2-Acyl-sn-glycero-3-phosphoglycerol (n-C12:0) transporter via facilitated diffusion (periplasm), no gene assigned.
- 2-Acyl-sn-glycero-3-phosphoglycerol (n-C14:0) [periplasm] -> 2-Acyl-sn-glycero-3-phosphoglycerol (n-C14:0) [cytosol]. 2-Acyl-sn-glycero-3-phosphoglycerol (n-C14:0) transporter via facilitated diffusion (periplasm), no gene assigned.
- 2-Acyl-sn-glycero-3-phosphoglycerol (n-C14:1) [periplasm] -> 2-Acyl-sn-glycero-3-phosphoglycerol (n-C14:1) [cytosol]. 2-Acyl-sn-glycero-3-phosphoglycerol (n-C14:1) transporter via facilitated diffusion (periplasm), no gene assigned.
- 2-Acyl-sn-glycero-3-phosphoglycerol (n-C16:0) [periplasm] -> 2-Acyl-sn-glycero-3-phosphoglycerol (n-C16:0) [cytosol]. 2-Acyl-sn-glycero-3-phosphoglycerol (n-C16:0) transporter via facilitated diffusion (periplasm), no gene assigned.
- 2-Acyl-sn-glycero-3-phosphoglycerol (n-C16:1) [periplasm] -> 2-Acyl-sn-glycero-3-phosphoglycerol (n-C16:1) [cytosol]. 2-Acyl-sn-glycero-3-phosphoglycerol (n-C16:1) transporter via facilitated diffusion (periplasm), no gene assigned.
- 2-Acyl-sn-glycero-3-phosphoglycerol (n-C18:0) [periplasm] -> 2-Acyl-sn-glycero-3-phosphoglycerol (n-C18:0) [cytosol]. 2-Acyl-sn-glycero-3-phosphoglycerol (n-C18:0) transporter via facilitated diffusion (periplasm), no gene assigned.
- 2-Acyl-sn-glycero-3-phosphoglycerol (n-C18:1) [periplasm] -> 2-Acyl-sn-glycero-3-phosphoglycerol (n-C18:1) [cytosol]. 2-Acyl-sn-glycero-3-phosphoglycerol (n-C18:1) transporter via facilitated diffusion (periplasm), no gene assigned.
- H+ [periplasm] + 4-Hydroxyphenylacetate [periplasm] -> H+ [cytosol] + 4-Hydroxyphenylacetate [cytosol]. 4 hydroxyphenylacetate transport in via proton symport periplasm, encoded by WP_080312351.1.
- H+ [periplasm] + 4-Hydroxy-L-threonine [periplasm] <-> 4-Hydroxy-L-threonine [cytosol] + H+ [cytosol]. 4-hydroxy-L-threonine transport, no gene assigned.
- 5-Dehydro-D-gluconate [periplasm] + H+ [periplasm] <-> 5-Dehydro-D-gluconate [cytosol] + H+ [cytosol]. 5-Dehydro-D-gluconate transport via proton symport, reversible (periplasm), encoded by WP_025296937.1.
- Phosphoenolpyruvate [cytosol] + N-Acetyl-D-glucosamine [periplasm] -> N-Acetyl-D-glucosamine 6-phosphate [cytosol] + Pyruvate [cytosol]. N-Acetyl-D-glucosamine transport via PEP:Pyr PTS  (periplasm), encoded by (WP_025295913.1 and AN946_RS04355 and WP_038567317.1) or (WP_025295913.1 and AN946_RS04355 and WP_025296437.1 and WP_038567317.1).
- Adenine [periplasm] + H+ [periplasm] <-> Adenine [cytosol] + H+ [cytosol]. Adenine transport via proton symport (reversible) (periplasm), encoded by WP_080312285.1.
- L-Alanine [periplasm] + H+ [periplasm] -> L-Alanine [cytosol] + H+ [cytosol]. L-alanine transport in via proton symport (periplasm), encoded by WP_025296007.1.
- Agmatine [cytosol] + L-Arginine [periplasm] <-> L-Arginine [cytosol] + Agmatine [periplasm]. Arginine/agmatine antiport (periplasm), no gene assigned.
- L-Asparagine [periplasm] + H+ [periplasm] <-> L-Asparagine [cytosol] + H+ [cytosol]. L-asparagine reversible transport via proton symport (periplasm), no gene assigned.
- ATP [cytosol] + H2O [cytosol] + L-Aspartate [periplasm] -> ADP [cytosol] + L-Aspartate [cytosol] + H+ [cytosol] + Phosphate [cytosol]. L-aspartate transport via ABC system (periplasm) (EC 3.6.3.21), no gene assigned.
- Beta-Alanine [periplasm] + H+ [periplasm] -> Beta-Alanine [cytosol] + H+ [cytosol]. Beta-alanine transport in via proton symport (periplasm), encoded by WP_025296007.1.
- ATP [cytosol] + H2O [cytosol] + Calcium [periplasm] -> ADP [cytosol] + Calcium [cytosol] + H+ [cytosol] + Phosphate [cytosol]. Calcium transport via ABC system (periplasm) (EC 3.6.3.8), encoded by WP_051522002.1.
- Phosphoenolpyruvate [cytosol] + Cellobiose [extracellular space] -> Pyruvate [cytosol] + 6pgg c [cytosol]. Cellobiose transport via PEPPyr PTS, no gene assigned.
- Choline [periplasm] + H+ [periplasm] -> Choline [cytosol] + H+ [cytosol]. Choline transport via proton symport (periplasm), encoded by betT.
- Phosphoenolpyruvate [cytosol] + N,N'-diacetylchitobiose [periplasm] -> Diacetylchitobiose-6-phosphate [cytosol] + Pyruvate [cytosol]. Chitobiose transport via PEP:Pyr PTS (periplasm), encoded by WP_038567317.1.
- ATP [cytosol] + H2O [cytosol] + L-Carnitine [periplasm] -> ADP [cytosol] + L-Carnitine [cytosol] + H+ [cytosol] + Phosphate [cytosol]. L-carnitine transport via ABC system (periplasm), no gene assigned.
- L-Carnitine [periplasm] + H+ [periplasm] <-> L-Carnitine [cytosol] + H+ [cytosol]. L-carnitine outward transport (H+ antiport), encoded by WP_025296360.1.
- ATP [cytosol] + H2O [cytosol] + D-Carnitine [periplasm] -> ADP [cytosol] + D-Carnitine [cytosol] + H+ [cytosol] + Phosphate [cytosol]. D-carnitine transport via ABC system (periplasm), no gene assigned.
- D-Carnitine [periplasm] + H+ [periplasm] <-> D-Carnitine [cytosol] + H+ [cytosol]. D-carnitine outward transport (H+ antiport), encoded by WP_025296360.1.
- ATP [cytosol] + H2O [cytosol] + Crotonobetaine [periplasm] -> ADP [cytosol] + Crotonobetaine [cytosol] + H+ [cytosol] + Phosphate [cytosol]. Crotonobetaine transport via ABC system (periplasm), no gene assigned.
- Crotonobetaine [periplasm] + H+ [periplasm] <-> Crotonobetaine [cytosol] + H+ [cytosol]. Cronobetaine outward transport (H+ antiport), encoded by WP_025296360.1.
- ATP [cytosol] + L-Cysteine [cytosol] + H2O [cytosol] -> ADP [cytosol] + H+ [cytosol] + Phosphate [cytosol] + L-Cysteine [periplasm]. L-cysteine export via ABC system (cytoplasm to periplasm) (EC 3.6.3.21), encoded by (WP_025296099.1 and WP_025296729.1) or (WP_025296728.1 and WP_025296729.1).
- D-Alanine [periplasm] + H+ [periplasm] -> D-Alanine [cytosol] + H+ [cytosol]. D-alanine transport in via proton symport (periplasm), encoded by WP_025296007.1.
- H+ [periplasm] + D-Lactate [periplasm] <-> H+ [cytosol] + D-Lactate [cytosol]. D-lactate transport via proton symport (periplasm), encoded by WP_025296431.1.
- H+ [periplasm] + Deoxyribose [periplasm] <-> H+ [cytosol] + Deoxyribose [cytosol]. Deoxy D ribose transport via proton symport periplasm, encoded by WP_038567451.1.
- H+ [periplasm] + D-Serine [periplasm] -> H+ [cytosol] + D-Serine [cytosol]. D-serine transport in via proton symport (periplasm), encoded by WP_025296007.1.
- 2 Phosphate [cytosol] + D-Fructose 6-phosphate [periplasm] -> D-Fructose 6-phosphate [cytosol] + 2 Phosphate [periplasm]. Fructose-6-phosphate transport via phosphate antiport (periplasm), encoded by WP_025296564.1.
- GTP [cytosol] + H2O [cytosol] + Fe2+ [periplasm] -> Fe2+ [cytosol] + GDP [cytosol] + H+ [cytosol] + Phosphate [cytosol]. Iron (II) transport via ABC system (GTP) (periplasm), encoded by WP_024963566.1.
- GTP [cytosol] + H2O [cytosol] + Fe3+ [periplasm] -> Fe3+ [cytosol] + GDP [cytosol] + H+ [cytosol] + Phosphate [cytosol]. Iron (III) transport via ABC system (GTP) (periplasm), encoded by WP_024963566.1.
- L-Fucose [periplasm] + H+ [periplasm] <-> L-Fucose [cytosol] + H+ [cytosol]. L-fucose transport via proton symport (periplasm), encoded by WP_025296028.1.
- 2 Phosphate [cytosol] + D-Glucose 6-phosphate [periplasm] -> D-Glucose 6-phosphate [cytosol] + 2 Phosphate [periplasm]. Glucose-6-phosphate transport via phosphate antiport (periplasm), encoded by WP_025296564.1.
- 2 Phosphate [cytosol] + D-Glucosamine 6-phosphate [periplasm] -> D-Glucosamine 6-phosphate [cytosol] + 2 Phosphate [periplasm]. D-Glucosamine 6-phosphate transport via phosphate antiport (periplasm), encoded by WP_025296564.1.
- ATP [cytosol] + H2O [cytosol] + D-Glucose [periplasm] -> ADP [cytosol] + D-Glucose [cytosol] + H+ [cytosol] + Phosphate [cytosol]. D-glucose transport via ABC system (periplasm) (EC 3.6.3.17), encoded by AN946_RS00795 and WP_025296341.1 and WP_025297026.1 and WP_025297027.1.
- D-Gluconate [periplasm] + H+ [periplasm] <-> D-Gluconate [cytosol] + H+ [cytosol]. D-gluconate transport via proton symport, reversible (periplasm), encoded by WP_025296937.1.
- Phosphoenolpyruvate [cytosol] + D-Glucose [periplasm] -> D-Glucose 6-phosphate [cytosol] + Pyruvate [cytosol]. D-glucose transport via PEP:Pyr PTS (periplasm), encoded by WP_025295913.1 and AN946_RS04355 and WP_025296437.1 and WP_038567317.1.
- D-Glucose [periplasm] + H+ [periplasm] -> D-Glucose [cytosol] + H+ [cytosol]. D-glucose transport in via proton symport (periplasm), encoded by WP_024963643.1.
- Glycine betaine [periplasm] + H+ [periplasm] -> Glycine betaine [cytosol] + H+ [cytosol]. Glycine betaine transport via proton symport (periplasm), encoded by WP_025296360.1.
- Phosphate [cytosol] + Glycerol 3-phosphate [periplasm] -> Glycerol 3-phosphate [cytosol] + Phosphate [periplasm]. Glycerol-3-phosphate : phosphate antiporter (periplasm), encoded by WP_025295854.1.
- Glycolate [periplasm] + H+ [periplasm] <-> Glycolate [cytosol] + H+ [cytosol]. Glycolate transport via proton symport, reversible (periplasm), encoded by WP_025296431.1.
- Glycerol [cytosol] <-> Glycerol [periplasm]. Glycerol transport via channel (periplasm), spontaneous (no gene).
- Glycine [periplasm] + H+ [periplasm] -> Glycine [cytosol] + H+ [cytosol]. Glycine transport in via proton symport (periplasm), encoded by WP_025296007.1.
- H2O [periplasm] <-> H2O [cytosol]. H2O transport via diffusion (periplasm), spontaneous (no gene).
- H+ [periplasm] + Hexanoate (n-C6:0) [periplasm] <-> H+ [cytosol] + Hexanoate (n-C6:0) [cytosol]. Hexanoate transport via proton symport, reversible (periplasm), no gene assigned.
- ATP [cytosol] + H2O [cytosol] + L-Histidine [periplasm] -> ADP [cytosol] + H+ [cytosol] + L-Histidine [cytosol] + Phosphate [cytosol]. L-histidine transport via ABC system (periplasm) (EC 3.6.3.21), no gene assigned.
- H+ [periplasm] + L-Histidine [periplasm] <-> H+ [cytosol] + L-Histidine [cytosol]. L-histidine reversible transport via proton symport (periplasm), encoded by WP_051521982.1.
- H+ [periplasm] + L-Idonate [periplasm] <-> H+ [cytosol] + L-Idonate [cytosol]. L-idonate transport via proton symport, reversible (periplasm) (EC 3.6.3), encoded by WP_025296937.1.
- H+ [periplasm] + L-Lactate [periplasm] <-> H+ [cytosol] + L-Lactate [cytosol]. L-lactate reversible transport via proton symport (periplasm), encoded by WP_025296431.1.
- H+ [periplasm] + L-Lysine [periplasm] -> H+ [cytosol] + L-Lysine [cytosol]. L-lysine transport in via proton symport (periplasm), encoded by WP_024963339.1.
- Phosphoenolpyruvate [cytosol] + Maltose [periplasm] -> Maltose 6'-phosphate [cytosol] + Pyruvate [cytosol]. Maltose transport via PEP:Pyr PTS (periplasm), encoded by WP_025295913.1 and AN946_RS04355 and WP_025296437.1 and WP_038567317.1.
- 2 Phosphate [cytosol] + D-Mannose 6-phosphate [periplasm] -> D-Mannose 6-phosphate [cytosol] + 2 Phosphate [periplasm]. Mannose-6-phosphate transport via phosphate antiport (periplasm), encoded by WP_025296564.1.
- H+ [periplasm] + Melibiose [periplasm] -> H+ [cytosol] + Melibiose [cytosol]. Melibiose transport in via symport (periplasm), encoded by WP_024964051.1.
- ATP [cytosol] + H2O [cytosol] + 1,2-dihexadecanoyl-sn-glycerol 3-phosphate [cytosol] -> ADP [cytosol] + H+ [cytosol] + Phosphate [cytosol] + 1,2-dihexadecanoyl-sn-glycerol 3-phosphate [periplasm]. Phosphatidate transport via ABC system (n-C16:0, periplasm), encoded by WP_025295767.1 or WP_025295768.1.
- ATP [cytosol] + H2O [cytosol] + 1,2-dioctadecanoyl-sn-glycerol 3-phosphate [cytosol] -> ADP [cytosol] + H+ [cytosol] + Phosphate [cytosol] + 1,2-dioctadecanoyl-sn-glycerol 3-phosphate [periplasm]. Phosphatidate transport via ABC system (n-C18:0, periplasm), encoded by WP_025295767.1 or WP_025295768.1.
- ATP [cytosol] + H2O [cytosol] + 1,2-dioctadec-11-enoyl-sn-glycerol 3-phosphate [cytosol] -> ADP [cytosol] + H+ [cytosol] + Phosphate [cytosol] + 1,2-dioctadec-11-enoyl-sn-glycerol 3-phosphate [periplasm]. Phosphatidate transport via ABC system (n-C18:1, periplasm), encoded by WP_025295767.1 or WP_025295768.1.
- ATP [cytosol] + H2O [cytosol] + Phosphatidylethanolamine (didodecanoyl, n-C12:0) [cytosol] -> ADP [cytosol] + H+ [cytosol] + Phosphate [cytosol] + Phosphatidylethanolamine (didodecanoyl, n-C12:0) [periplasm]. Phosphatidylethanolamine transport via ABC system (n-C12:0, periplasm), encoded by WP_025295767.1 or WP_025295768.1.
- ATP [cytosol] + H2O [cytosol] + Phosphatidylethanolamine (ditetradecanoyl, n-C14:0) [cytosol] -> ADP [cytosol] + H+ [cytosol] + Phosphate [cytosol] + Phosphatidylethanolamine (ditetradecanoyl, n-C14:0) [periplasm]. Phosphatidylethanolamine transport via ABC system (n-C14:0, periplasm), encoded by WP_025295767.1 or WP_025295768.1.
- ATP [cytosol] + H2O [cytosol] + Phosphatidylethanolamine (ditetradec-7-enoyl, n-C14:1) [cytosol] -> ADP [cytosol] + H+ [cytosol] + Phosphate [cytosol] + Phosphatidylethanolamine (ditetradec-7-enoyl, n-C14:1) [periplasm]. Phosphatidylethanolamine transport via ABC system (n-C14:1, periplasm), encoded by WP_025295767.1 or WP_025295768.1.
- ATP [cytosol] + H2O [cytosol] + Phosphatidylethanolamine (dihexadecanoyl, n-C16:0) [cytosol] -> ADP [cytosol] + H+ [cytosol] + Phosphate [cytosol] + Phosphatidylethanolamine (dihexadecanoyl, n-C16:0) [periplasm]. Phosphatidylethanolamine transport via ABC system (n-C16:0, periplasm), encoded by WP_025295767.1 or WP_025295768.1.
- ATP [cytosol] + H2O [cytosol] + Phosphatidylethanolamine (dihexadec-9enoyl, n-C16:1) [cytosol] -> ADP [cytosol] + H+ [cytosol] + Phosphate [cytosol] + Phosphatidylethanolamine (dihexadec-9enoyl, n-C16:1) [periplasm]. Phosphatidylethanolamine transport via ABC system (n-C16:1, periplasm), encoded by WP_025295767.1 or WP_025295768.1.
- ATP [cytosol] + H2O [cytosol] + Phosphatidylethanolamine (dioctadecanoyl, n-C18:0) [cytosol] -> ADP [cytosol] + H+ [cytosol] + Phosphate [cytosol] + Phosphatidylethanolamine (dioctadecanoyl, n-C18:0) [periplasm]. Phosphatidylethanolamine transport via ABC system (n-C18:0, periplasm), encoded by WP_025295767.1 or WP_025295768.1.
- ATP [cytosol] + H2O [cytosol] + Phosphatidylethanolamine (dioctadec-11-enoyl, n-C18:1) [cytosol] -> ADP [cytosol] + H+ [cytosol] + Phosphate [cytosol] + Phosphatidylethanolamine (dioctadec-11-enoyl, n-C18:1) [periplasm]. Phosphatidylethanolamine transport via ABC system (n-C18:1, periplasm), encoded by WP_025295767.1 or WP_025295768.1.
- ATP [cytosol] + H2O [cytosol] + Phosphatidylglycerol (didodecanoyl, n-C12:0) [cytosol] -> ADP [cytosol] + H+ [cytosol] + Phosphate [cytosol] + Phosphatidylglycerol (didodecanoyl, n-C12:0) [periplasm]. Phosphatidylglycerol transport via ABC system (n-C12:0, periplasm), encoded by WP_025295767.1 or WP_025295768.1.
- ATP [cytosol] + H2O [cytosol] + Phosphatidylglycerol (ditetradecanoyl, n-C14:0) [cytosol] -> ADP [cytosol] + H+ [cytosol] + Phosphate [cytosol] + Phosphatidylglycerol (ditetradecanoyl, n-C14:0) [periplasm]. Phosphatidylglycerol transport via ABC system (n-C14:0, periplasm), encoded by WP_025295767.1 or WP_025295768.1.
- ATP [cytosol] + H2O [cytosol] + Phosphatidylglycerol (ditetradec-7-enoyl, n-C14:1) [cytosol] -> ADP [cytosol] + H+ [cytosol] + Phosphate [cytosol] + Phosphatidylglycerol (ditetradec-7-enoyl, n-C14:1) [periplasm]. Phosphatidylglycerol transport via ABC system (n-C14:1, periplasm), encoded by WP_025295767.1 or WP_025295768.1.
- ATP [cytosol] + H2O [cytosol] + Phosphatidylglycerol (dihexadecanoyl, n-C16:0) [cytosol] -> ADP [cytosol] + H+ [cytosol] + Phosphate [cytosol] + Phosphatidylglycerol (dihexadecanoyl, n-C16:0) [periplasm]. Phosphatidylglycerol transport via ABC system (n-C16:0, periplasm), encoded by WP_025295767.1 or WP_025295768.1.
- ATP [cytosol] + H2O [cytosol] + Phosphatidylglycerol (dihexadec-9-enoyl, n-C16:1) [cytosol] -> ADP [cytosol] + H+ [cytosol] + Phosphate [cytosol] + Phosphatidylglycerol (dihexadec-9-enoyl, n-C16:1) [periplasm]. Phosphatidylglycerol transport via ABC system (n-C16:1, periplasm), encoded by WP_025295767.1 or WP_025295768.1.
- ATP [cytosol] + H2O [cytosol] + Phosphatidylglycerol (dioctadecanoyl, n-C18:0) [cytosol] -> ADP [cytosol] + H+ [cytosol] + Phosphate [cytosol] + Phosphatidylglycerol (dioctadecanoyl, n-C18:0) [periplasm]. Phosphatidylglycerol transport via ABC system (n-C18:0, periplasm), encoded by WP_025295767.1 or WP_025295768.1.
- ATP [cytosol] + H2O [cytosol] + Phosphatidylglycerol (dioctadec-11-enoyl, n-C18:1) [cytosol] -> ADP [cytosol] + H+ [cytosol] + Phosphate [cytosol] + Phosphatidylglycerol (dioctadec-11-enoyl, n-C18:1) [periplasm]. Phosphatidylglycerol transport via ABC system (n-C18:1, periplasm), encoded by WP_025295767.1 or WP_025295768.1.
- ATP [cytosol] + H2O [cytosol] + Phosphatidylglycerophosphate (dihexadecanoyl, n-C16:0) [cytosol] -> ADP [cytosol] + H+ [cytosol] + Phosphate [cytosol] + Phosphatidylglycerophosphate (dihexadecanoyl, n-C16:0) [periplasm]. Phosphatidylglycerophosphate transport via ABC system (n-C16:0, periplasm), encoded by WP_025295767.1 or WP_025295768.1.
- H+ [periplasm] + L-Phenylalanine [periplasm] <-> H+ [cytosol] + L-Phenylalanine [cytosol]. L-phenylalanine reversible transport via proton symport (periplasm), encoded by WP_051521982.1.
- H+ [periplasm] + L-Proline [periplasm] <-> H+ [cytosol] + L-Proline [cytosol]. L-proline reversible transport via proton symport (periplasm), encoded by WP_025296360.1 or WP_051521982.1.
- ATP [cytosol] + H2O [cytosol] + Putrescine [periplasm] -> ADP [cytosol] + H+ [cytosol] + Phosphate [cytosol] + Putrescine [cytosol]. Putrescine transport via ABC system (periplasm) (EC 3.6.3.31), encoded by WP_080312209.1.
- Quinate [periplasm] <-> Quinate [cytosol]. Quinate transport (periplasm), no gene assigned.
- ATP [cytosol] + H2O [cytosol] + D-Ribose [periplasm] -> ADP [cytosol] + H+ [cytosol] + Phosphate [cytosol] + D-Ribose [cytosol]. D-ribose transport via ABC system (periplasm) (EC 3.6.3.17), encoded by WP_025296746.1 or (WP_025296746.1 and WP_025296943.1 and WP_025296945.1 and WP_025296946.1) or (WP_025296943.1 and WP_025296945.1 and WP_025296946.1 and WP_025296947.1).
- ATP [cytosol] + H2O [cytosol] + Salmochelin-S4 [cytosol] -> ADP [cytosol] + H+ [cytosol] + Phosphate [cytosol] + Salmochelin-S4 [periplasm]. Salmochelin S4 transport via ABC system periplasm, encoded by WP_025295767.1.
- H+ [periplasm] + Shikimate [periplasm] -> H+ [cytosol] + Shikimate [cytosol]. Shikimate transport in via proton symport (periplasm), encoded by WP_025296371.1.
- D-tartrate [periplasm] <-> D-tartrate [cytosol]. D Tartrate facilitated transport periplasm, no gene assigned.
- H+ [periplasm] + L-Tryptophan [periplasm] <-> H+ [cytosol] + L-Tryptophan [cytosol]. L-tryptophan reversible transport via proton symport (periplasm), encoded by WP_051521982.1.
- H+ [periplasm] + L-Tyrosine [periplasm] <-> H+ [cytosol] + L-Tyrosine [cytosol]. L-tyrosine reversible transport via proton symport (periplasm), encoded by WP_051521982.1.
- H+ [periplasm] + Uracil [periplasm] -> H+ [cytosol] + Uracil [cytosol]. Uracil transport in via proton symport (periplasm), encoded by WP_024964805.1.
- H+ [periplasm] + Uridine [periplasm] <-> H+ [cytosol] + Uridine [cytosol]. Uridine transport in via proton symport (periplasm), no gene assigned.
- H+ [periplasm] + Arsenate [periplasm] <-> Arsenate [cytosol] + H+ [cytosol]. Arsenate reversible transport via symport (periplasm), encoded by WP_025296878.1.
- Arsenate [cytosol] + Sodium [periplasm] -> Sodium [cytosol] + Arsenate [periplasm]. Arsenate transporter via sodium antiport (periplasm), no gene assigned.
- H+ [periplasm] + D Arabinose [periplasm] -> H+ [cytosol] + D Arabinose [cytosol]. D-arabinose transport via proton symport (periplasm), no gene assigned.
- H+ [periplasm] + D Arabinose [cytosol] -> H+ [cytosol] + D Arabinose [periplasm]. D-arabinose transport via proton antiport (periplasm), encoded by WP_080312346.1.
- Formate [periplasm] + H+ [periplasm] -> Formate [cytosol] + H+ [cytosol]. Formate transport via proton symport (uptake only, periplasm), encoded by WP_025296350.1.
- Formate [cytosol] -> Formate [periplasm]. Formate transport via diffusion (cytoplasm to periplasm), encoded by WP_025296350.1.
- ATP [cytosol] + Reduced glutathione [cytosol] + H2O [cytosol] -> ADP [cytosol] + H+ [cytosol] + Phosphate [cytosol] + Reduced glutathione [periplasm]. Glutathione export via ABC system (cytoplasm to periplasm), encoded by WP_025296318.1 or (WP_025296099.1 and WP_025296729.1) or (WP_025296728.1 and WP_025296729.1).
- ATP [cytosol] + H2O [cytosol] + Reduced glutathione [periplasm] -> ADP [cytosol] + Reduced glutathione [cytosol] + H+ [cytosol] + Phosphate [cytosol]. Reduced glutathione via ABC system (periplasm), encoded by (WP_025296349.1 and WP_025296595.1 and WP_025296596.1 and AN946_RS04910) or (WP_025296595.1 and WP_025296596.1 and WP_025297058.1 and AN946_RS04910).
- L-Threonine [cytosol] + H+ [periplasm] -> H+ [cytosol] + L-Threonine [periplasm]. L-threonine efflux transport via proton antiport (periplasm), encoded by WP_025296873.1 or WP_051521946.1.
- Sodium [periplasm] + L-Threonine [periplasm] -> Sodium [cytosol] + L-Threonine [cytosol]. L-threonine  via sodium symport (periplasm), no gene assigned.

Genes: WP_080312351.1, WP_025296937.1, WP_025295913.1, AN946_RS04355, WP_038567317.1, WP_025296437.1, WP_080312285.1, WP_025296007.1, WP_025296878.1, WP_051522002.1, betT, WP_025296360.1, WP_025296099.1, WP_025296729.1, WP_025296728.1, WP_080312346.1, WP_025296431.1, WP_038567451.1, WP_025296564.1, WP_024963566.1, WP_025296350.1, WP_025296028.1, AN946_RS00795, WP_025296341.1, WP_025297026.1, WP_025297027.1, WP_024963643.1, WP_025295854.1, WP_025296318.1, WP_025296349.1, WP_025296595.1, WP_025296596.1, AN946_RS04910, WP_025297058.1, WP_051521982.1, WP_024963339.1, WP_024964051.1, WP_025295767.1, WP_025295768.1, WP_080312209.1, WP_025296746.1, WP_025296943.1, WP_025296945.1, WP_025296946.1, WP_025296947.1, WP_025296371.1, WP_025296873.1, WP_051521946.1, WP_024964805.1